Lreu_draft_3_refined (Lactobacillus_reuteri_MM41A_GEM), a genome-scale metabolic model of Limosilactobacillus reuteri: subsystems with one or two reactions
The model file names no subsystems; reactions are grouped by the subsystem or pathway that their identifiers have in BiGG, VMH, KEGG or MetaCyc, so a group may be only a fragment of its pathway.

Transport of unknown mechanism
- 4-Aminobenzoate [cytosol] <=> 4-Aminobenzoate [extracellular space]. 4 Aminobenzoate mitochondrial transport via diffusion, no gene assigned.

Valine, leucine, and isoleucine metabolism
- 2-Oxobutanoate + H+ + Pyruvate => (S)-2-Aceto-2-hydroxybutanoate + CO2 in the cytosol. 2-aceto-2-hydroxybutanoate synthase (EC 2.2.1.6), encoded by (b3670_missing and MBLCLPDI_00138) or (b0077_missing and b0078_missing).
- H+ + 2 Pyruvate => (S)-2-Acetolactate + CO2 in the cytosol. Acetolactate synthase (EC 2.2.1.6), encoded by (LLMG_RS06470_missing or LLMG_RS06480_missing or LLMG_RS06485_missing or MBLCLPDI_00138) or ((b0077_missing and b0078_missing) or (b3670_missing and MBLCLPDI_00138)).

Carbohydrate Metabolism
- (S)-2-Acetolactate + H+ => R Acetoin + CO2 in the cytosol. Acetolactate decarboxylase (EC 4.1.1.5), encoded by LLMG_RS07390_missing or MBLCLPDI_00139.
- DTDP 6 deoxy L mannose + NADP+ <=> DTDP-4-dehydro-6-deoxy-L-mannose + H+ + NADPH in the cytosol. DTDP 4 dehydrorhamnose reductase, encoded by MBLCLPDI_01180.

Butanoate metabolism
- R Acetoin + NAD+ <=> Diacetyl + H+ + NADH in the cytosol. Acetoin dehydrogenase (EC 1.1.1.303), encoded by MBLCLPDI_01601.
- CO2 + H2O <=> H+ + Bicarbonate in the cytosol. HCO3 equilibration reaction (EC 4.2.1.1), no gene assigned.

Thiamine metabolism
- 5-amino-1-(5-phospho-D-ribosyl)imidazole + H2O => 4-Amino-5-hydroxymethyl-2-methylpyrimidine + Glycolaldehyde + 0.5 O2 + Phosphate in the cytosol. 4 amino 5 hydroxymethyl 2 methylpyrimidine synthetase, encoded by lp_3492_missing or lp_1072_missing or MBLCLPDI_00098.
- ATP + Thiamin => AMP + H+ + Thiamine diphosphate in the cytosol. Thiamine diphosphokinase (EC 2.7.6.2), encoded by MBLCLPDI_01298.

IMP Biosynthesis
- 5-amino-1-(5-phospho-D-ribosyl)imidazole + CO2 => 5-amino-1-(5-phospho-D-ribosyl)imidazole-4-carboxylate + H+ in the cytosol. Phosphoribosylaminoimidazole carboxylase (EC 4.1.1.21), encoded by (MBLCLPDI_00141 and MBLCLPDI_00140) or (MBLCLPDI_01598 and MBLCLPDI_00140).

ATP-driven transport
- L-Arginine [extracellular space] + ATP [cytosol] + H2O [cytosol] => ADP [cytosol] + L-Arginine [cytosol] + H+ [cytosol] + Phosphate [cytosol]. L-arginine transport via ABC system (EC 3.6.3.21), encoded by LLMG_RS09915 and LLMG_RS09920 and LLMG_RS02805.

Biomass and maintenance functions
- ATP + H2O => ADP + H+ + Phosphate in the cytosol. ATP maintenance requirement (EC 3.6.1.15, 3.6.1.3, 3.6.1.5, 3.6.1.8, 3.6.3.1, 3.6.3.10, 3.6.3.11, 3.6.3.12, 3.6.3.14, 3.6.3.15, 3.6.3.16, 3.6.3.17, 3.6.3.18, 3.6.3.19, 3.6.3.2, 3.6.3.20, 3.6.3.21, 3.6.3.22, 3.6.3.23, 3.6.3.24, 3.6.3.25, 3.6.3.26, 3.6.3.27, 3.6.3.28, 3.6.3.29, 3.6.3.3, 3.6.3.30, 3.6.3.31, 3.6.3.32, 3.6.3.33, 3.6.3.34, 3.6.3.35, 3.6.3.36, 3.6.3.37, 3.6.3.38, 3.6.3.39, 3.6.3.4, 3.6.3.40, 3.6.3.41, 3.6.3.42, 3.6.3.43, 3.6.3.44, 3.6.3.46, 3.6.3.47, 3.6.3.48, 3.6.3.49, 3.6.3.5, 3.6.3.50, 3.6.3.51, 3.6.3.52, 3.6.3.53, 3.6.3.54, 3.6.3.6, 3.6.3.7, 3.6.3.8, 3.6.3.9, 3.6.4.1, 3.6.4.10, 3.6.4.11, 3.6.4.12, 3.6.4.13, 3.6.4.2, 3.6.4.3, 3.6.4.4, 3.6.4.5, 3.6.4.6, 3.6.4.7, 3.6.4.8, 3.6.4.9), encoded by b0650_missing or MBLCLPDI_01300.

Transport, Inner Membrane
- Cellobiose [extracellular space] + Phosphoenolpyruvate [cytosol] => 6-Phospho-beta-D-glucosyl-(1,4)-D-glucose [cytosol] + Pyruvate [cytosol]. Cellobiose transport via PEPPyr PTS, encoded by (((MBLCLPDI_01476 and LLMG_RS02230_missing and LLMG_RS02225_missing and LLMG_RS02240_missing and MBLCLPDI_00506) or (MBLCLPDI_01476 and MBLCLPDI_00506)) or ((MBLCLPDI_01475 and b2715_missing and b2415_missing) or (b1737_missing and b1738_missing and b1736_missing and MBLCLPDI_01475 and b2415_missing))) or ((((lp_3008_missing and lp_3009_missing and lp_3010_missing) or (lp_2780_missing and lp_2781_missing)) and MBLCLPDI_01476 and MBLCLPDI_00506) or (MBLCLPDI_01476 and MBLCLPDI_00506)).

Benzoate degradation
- 4-Carboxymuconolactone => 5-Oxo-4,5-dihydrofuran-2-acetate + CO2 + H+ in the cytosol. 4 carboxymuconolactone decarboxylase (EC 4.1.1.44), encoded by LLMG_RS11185_missing or MBLCLPDI_02076.

Membrane bioenergetics
- 2 H+ [cytosol] + Menaquinol 7 [cytosol] + 0.5 O2 [cytosol] => H2O [cytosol] + 2 H+ [extracellular space] + Menaquinone 7 [cytosol]. Menaquinol oxidase  71 protons, encoded by MBLCLPDI_00557 and MBLCLPDI_00556 and MBLCLPDI_00555 and MBLCLPDI_00558. Closed in the default model.
- H+ + Menaquinone 7 + NADH => Menaquinol 7 + NAD+ in the cytosol. NADH dehydrogenase  Menaquinone 7  no proton, encoded by (MBLCLPDI_00559 or LLMG_RS08715_missing) or (MBLCLPDI_00559 or lp_1069_missing). Closed in the default model.

Folate biosynthesis
- Dihydroneopterin [default] => 2 Amino 4 hydroxy 6 hydroxymethyl 7 8 dihydropteridine [cytosol] + Glycolaldehyde [cytosol]. dihydroneopterin aldolase, encoded by MBLCLPDI_01416.

Amino acids and related molecules
- N Formyl L methionine + H2O => Formate + L-Methionine in the cytosol. Formylmethionine deformylase (EC 3.5.1.31), encoded by MBLCLPDI_01359 or MBLCLPDI_00712.
- H2O + S-Ribosyl-L-homocysteine => L-Homocysteine + D-Ribose in the cytosol. 5 deoxyribos 5 ylhomocysteinase (EC 4.4.1.21), no gene assigned.

Other function
- 10-Formyltetrahydrofolate + L-Methionyl-tRNA (Met) => N-Formylmethionyl-tRNA + 5,6,7,8-Tetrahydrofolate in the cytosol. Methionyl tRNA formyltransferase (EC 2.1.2.9), encoded by MBLCLPDI_01304.

Galactose metabolism
- Alpha-D-Galactose 1-phosphate + H+ + UTP <=> Diphosphate + UDPgalactose in the cytosol. Galactose 1 phosphate uridylyltransferase (EC 2.7.7.10, 2.7.7.64), encoded by MBLCLPDI_01932.
- H2O [cytosol] + Raffinose [default] => D-Galactose [cytosol] + Sucrose [default]. Raffinose galactohydrolase (EC 3.2.1, 3.2.1.22), encoded by MBLCLPDI_00997.

Lipopolysaccharide Biosynthesis / Recycling
- Glucosyl-inner core oligosaccharide lipid A + UDPglucose => Galactosyl-glucosyl-inner core oligosaccharide lipid A + H+ + UDP in the cytosol. Galactosyltransferase I (LPS core synthesis), encoded by MBLCLPDI_01520.
- Glucosyl-O-acetyl-rhamanosyl-N-acetylglucosamyl-undecaprenyl diphosphate + UDP-D-galacto-1,4-furanose => Galactofuranosyl-glucosyl-O-acetyl-rhamanosyl-N-acetylglucosamyl-undecaprenyl diphosphate + H+ + UDP in the cytosol. Galactofuranosyltransferase (LPS O16 antigen biosynthesis), encoded by MBLCLPDI_01519.

Glutamate metabolism
- ATP + L-Glutamate + Ammonium => ADP + L-Glutamine + H+ + Phosphate in the cytosol. Glutamine synthetase (EC 6.3.1.2), encoded by MBLCLPDI_01337.
- L-Glutamine + H2O => L-Glutamate + Ammonium in the cytosol. Glutaminase (EC 1.4.1.13, 1.4.7.1, 3.5.1.2, 3.5.1.38, 4.3.3.6, 6.3.4.2, 6.3.5.2, 6.3.5.4, 6.3.5.5), encoded by MBLCLPDI_01389 or b1524_missing.

Putative Transporters
- 4-Aminobutanoate [cytosol] + L-Glutamate [default] <=> 4-Aminobutanoate [extracellular space] + L-Glutamate [cytosol]. 4-aminobutyrate/glutamate antiport, encoded by LLMG_RS05965.

Glyoxylate Metabolism
- ATP + (R)-Glycerate => 3-Phospho-D-glycerate + ADP + H+ in the cytosol. glycerate kinase (EC 2.7.1.31), encoded by MBLCLPDI_00704.

Carbohydrates and related molecules
- ATP + D Gluconate => 6-Phospho-D-gluconate + ADP + H+ in the cytosol. Gluconokinase (EC 2.7.1.12), encoded by MBLCLPDI_00882.
- Beta D glucose 6 phosphate <=> Beta D Glucose 1 phosphate in the cytosol. B phosphoglucomutase (EC 5.4.2.6), encoded by MBLCLPDI_00060 or lp_0066_missing.

Cholesterol metabolism
- CoA + H+ + Hydroxymethylglutaryl CoA <=> Acetoacetyl-CoA + Acetyl-CoA + H2O in the cytosol. Hydroxymethylglutaryl CoA synthase (EC 2.3.3.10), encoded by MBLCLPDI_00761.

Starch and sucrose metabolism
- Maltose + Phosphate <=> Beta D Glucose 1 phosphate + D-Glucose in the cytosol. Maltose phosphorylase (EC 2.4.1.8), encoded by (MBLCLPDI_00059 or LLMG_RS02310_missing) or (MBLCLPDI_00059 or lp_0028_missing or lp_1730_missing or lp_3530_missing).

Nicotinate and nicotinamide metabolism
- H+ + Nicotinate + 5-Phospho-alpha-D-ribose 1-diphosphate => Nicotinate D-ribonucleotide + Diphosphate in the cytosol. NAPRTase (rev) (EC 2.4.2.11), encoded by MBLCLPDI_00168 or MBLCLPDI_00310.

TCA cycle
- ATP + Bicarbonate + Pyruvate => ADP + H+ + Oxaloacetate + Phosphate in the cytosol. Pyruvate carboxylase (EC 6.4.1.1), encoded by LLMG_RS03310.

Vitamins and Cofactor Biosynthesis
- D-4'-Phosphopantothenate + CTP + L-Cysteine => N-((R)-4-Phosphopantothenoyl)-L-cysteine + CDP + H+ + Phosphate in the cytosol. Phosphopantothenate-cysteine ligase (EC 6.3.2.5), encoded by MBLCLPDI_01306.

Histidine metabolism
- ATP + Alpha-D-Ribose 5-phosphate <=> AMP + H+ + 5-Phospho-alpha-D-ribose 1-diphosphate in the cytosol. Phosphoribosylpyrophosphate synthetase (EC 2.7.6.1), encoded by (MBLCLPDI_00239 or LLMG_RS10225_missing) or (MBLCLPDI_00239 or MBLCLPDI_00691).

Fructose and mannose metabolism
- NAD+ [cytosol] + D-Sorbitol [default] => D-Fructose [cytosol] + H+ [cytosol] + NADH [cytosol]. D sorbitol dehydrogenase (EC 1.1.1.14, 1.1.1.15), encoded by MBLCLPDI_02022.

PEP-dependent transporter
- Phosphoenolpyruvate [cytosol] + D-Sorbitol [extracellular space] => Pyruvate [cytosol] + D-Sorbitol 6-phosphate [cytosol]. D-sorbitol transport via PEP:Pyr PTS, encoded by ((lp_3652_missing and lp_3653_missing and lp_3654_missing) or (lp_3618_missing and lp_3619_missing and lp_3620_missing)) and MBLCLPDI_01476 and MBLCLPDI_00506.

Tryptophan metabolism
- 2-Oxoglutarate + L-Tryptophan <=> L-Glutamate + Indolepyruvate in the cytosol. Tryptophan transaminase (EC 2.6.1.27), encoded by MBLCLPDI_00832 or (MBLCLPDI_00048 or lp_2684_missing).